EMBL GEMs Leuconostoc carnosum JB16: Glycerophospholipid metabolism
Organism: Leuconostoc carnosum JB16
43 reactions and 8 genes.
The model file names no subsystems; reactions are grouped by the subsystem or pathway that their identifiers have in BiGG, VMH, KEGG or MetaCyc, so a group may be only a fragment of its pathway.

1. 2-acyl-glycerophospho-ethanolamine acyltransferase (n-C14:1) (2AGPEAT141)
   2-Acyl-sn-glycero-3-phosphoethanolamine (n-C14:1) + ATP + Tetradecenoate (n-C14:1) -> AMP + Phosphatidylethanolamine (ditetradec-7-enoyl, n-C14:1) + Diphosphate  (cytosol)

2. 2-acyl-glycerophospho-ethanolamine acyltransferase (n-C16:0) (2AGPEAT160), EC 2.3.1.40
   2-Acyl-sn-glycero-3-phosphoethanolamine (n-C16:0) + ATP + Hexadecanoate (n-C16:0) -> AMP + Phosphatidylethanolamine (dihexadecanoyl, n-C16:0) + Diphosphate  (cytosol)

3. Diacylglycerol kinase (n-C14:1) (DAGK141)
   1,2-Diacyl-sn-glycerol (ditetradec-7-enoyl, n-C14:1) + ATP -> ADP + H+ + 1,2-ditetradec-7-enoyl-sn-glycerol 3-phosphate  (cytosol)
   Genes: Q5R05_RS02455 or Q5R05_RS05660

4. Diacylglycerol kinase (n-C16:0) (DAGK160), EC 2.7.1.107
   1,2-Diacyl-sn-glycerol (dihexadecanoyl, n-C16:0) + ATP -> ADP + H+ + 1,2-dihexadecanoyl-sn-glycerol 3-phosphate  (cytosol)
   Genes: Q5R05_RS02455 or Q5R05_RS05660

5. CDP-diacylglycerol synthetase (n-C16:0) (DASYN160), EC 2.7.7.41
   CTP + H+ + 1,2-dihexadecanoyl-sn-glycerol 3-phosphate -> CDP-1,2-dihexadecanoylglycerol + Diphosphate  (cytosol)
   Genes: Q5R05_RS02980

6. CDPPT160
   CDP-1,2-dihexadecanoylglycerol + Myo-Inositol -> CMP + H+ + Phosphatidyl 1D myo inositol  (cytosol)

7. Diacylglycerol kinase (n-C16:1) (DAGK161)
   1,2-Diacyl-sn-glycerol (dihexadec-9-enoyl, n-C16:1) + ATP -> ADP + H+ + 1,2-dihexadec-9-enoyl-sn-glycerol 3-phosphate  (cytosol)
   Genes: Q5R05_RS02455 or Q5R05_RS05660

8. Lysophospholipase L2 (2-acylglycerophosphoethanolamine, n-C12:0) (LPLIPAL2E120)
   2-Acyl-sn-glycero-3-phosphoethanolamine (n-C12:0) + H2O -> Dodecanoate (n-C12:0) + Sn-Glycero-3-phosphoethanolamine + H+  (cytosol)

9. Glycerophosphodiester phosphodiesterase (Glycerophosphoethanolamine) (GPDDA2), EC 3.1.4.46
   Sn-Glycero-3-phosphoethanolamine + H2O -> Ethanolamine + Glycerol 3-phosphate + H+  (cytosol)
   Genes: WP_014974201.1 or WP_014974393.1 or WP_014974688.1

10. Glycerol-3-phosphate acyltransferase (C12:0) (G3PAT120), EC 2.3.1.15
   Dodecanoyl-ACP (n-C12:0ACP) + Glycerol 3-phosphate -> 1-dodecanoyl-sn-glycerol 3-phosphate + Acyl carrier protein  (cytosol)
   Genes: WP_014974678.1

11. 1-tetradecanoyl-sn-glycerol 3-phosphate O-acyltransferase (n-C12:0) (AGPAT120), EC 2.3.1.51
   1-dodecanoyl-sn-glycerol 3-phosphate + Dodecanoyl-ACP (n-C12:0ACP) -> Acyl carrier protein + 1,2-didodecanoyl-sn-glycerol 3-phosphate  (cytosol)

12. CDP-diacylglycerol synthetase (n-C12:0) (DASYN120), EC 2.7.7.41
   CTP + H+ + 1,2-didodecanoyl-sn-glycerol 3-phosphate -> CDP-1,2-didodecanoylglycerol + Diphosphate  (cytosol)
   Genes: Q5R05_RS02980

13. Phosphatidylserine syntase (n-C12:0) (PSSA120), EC 2.7.8.8
   CDP-1,2-didodecanoylglycerol + L-Serine -> CMP + H+ + Phosphatidylserine (didodecanoyl, n-C12:0)  (cytosol)

14. Phosphatidylserine decarboxylase (n-C12:0) (PSD120), EC 4.1.1.65
   H+ + Phosphatidylserine (didodecanoyl, n-C12:0) -> CO2 + Phosphatidylethanolamine (didodecanoyl, n-C12:0)  (cytosol)

15. Glycerol-3-phosphate acyltransferase (C14:0) (G3PAT140), EC 2.3.1.15
   Glycerol 3-phosphate + Myristoyl-ACP (n-C14:0ACP) -> 1-tetradecanoyl-sn-glycerol 3-phosphate + Acyl carrier protein  (cytosol)
   Genes: WP_014974678.1

16. 1-tetradecanoyl-sn-glycerol 3-phosphate O-acyltransferase (n-C14:0) (AGPAT140), EC 2.3.1.51
   1-tetradecanoyl-sn-glycerol 3-phosphate + Myristoyl-ACP (n-C14:0ACP) -> Acyl carrier protein + 1,2-ditetradecanoyl-sn-glycerol 3-phosphate  (cytosol)

17. CDP-diacylglycerol synthetase (n-C14:0) (DASYN140), EC 2.7.7.41
   CTP + H+ + 1,2-ditetradecanoyl-sn-glycerol 3-phosphate -> CDP-1,2-ditetradecanoylglycerol + Diphosphate  (cytosol)
   Genes: Q5R05_RS02980

18. Phosphatidylglycerol synthase (n-C14:0) (PGSA140)
   CDP-1,2-ditetradecanoylglycerol + Glycerol 3-phosphate -> CMP + H+ + Phosphatidylglycerophosphate (ditetradecanoyl, n-C14:0)  (cytosol)

19. Glycerol-3-phosphate acyltransferase (C18:0) (G3PAT180), EC 2.3.1.15
   Glycerol 3-phosphate + Octadecanoyl-ACP (n-C18:0ACP) -> 1-octadecanoyl-sn-glycerol 3-phosphate + Acyl carrier protein  (cytosol)
   Genes: plsY or WP_014974678.1

20. 1-octadecanoyl-sn-glycerol 3-phosphate O-acyltransferase (n-C18:0) (AGPAT180), EC 2.3.1.51
   1-octadecanoyl-sn-glycerol 3-phosphate + Octadecanoyl-ACP (n-C18:0ACP) -> Acyl carrier protein + 1,2-dioctadecanoyl-sn-glycerol 3-phosphate  (cytosol)

21. CDP-diacylglycerol synthetase (n-C18:0) (DASYN180), EC 2.7.7.41
   CTP + H+ + 1,2-dioctadecanoyl-sn-glycerol 3-phosphate -> CDP-1,2-dioctadecanoylglycerol + Diphosphate  (cytosol)
   Genes: Q5R05_RS02980

22. Phosphatidylserine syntase (n-C18:0) (PSSA180), EC 2.7.8.8
   CDP-1,2-dioctadecanoylglycerol + L-Serine -> CMP + H+ + Phosphatidylserine (dioctadecanoyl, n-C18:0)  (cytosol)

23. Phosphatidylserine decarboxylase (n-C18:0) (PSD180), EC 4.1.1.65
   H+ + Phosphatidylserine (dioctadecanoyl, n-C18:0) -> CO2 + Phosphatidylethanolamine (dioctadecanoyl, n-C18:0)  (cytosol)

24. Glycerol-3-phosphate acyltransferase (C18:1) (G3PAT181), EC 2.3.1.15
   Glycerol 3-phosphate + Cis-octadec-11-enoyl-[acyl-carrier protein] (n-C18:1) -> 1-octadec-11-enoyl-sn-glycerol 3-phosphate + Acyl carrier protein  (cytosol)
   Genes: plsY or WP_014974678.1

25. 1-octadec-7-enoyl-sn-glycerol 3-phosphate O-acyltransferase (n-C18:1) (AGPAT181), EC 2.3.1.51
   1-octadec-11-enoyl-sn-glycerol 3-phosphate + Cis-octadec-11-enoyl-[acyl-carrier protein] (n-C18:1) -> Acyl carrier protein + 1,2-dioctadec-11-enoyl-sn-glycerol 3-phosphate  (cytosol)

26. CDP-diacylglycerol synthetase (n-C18:1) (DASYN181), EC 2.7.7.41
   CTP + H+ + 1,2-dioctadec-11-enoyl-sn-glycerol 3-phosphate -> CDP-1,2-dioctadec-11-enoylglycerol + Diphosphate  (cytosol)
   Genes: Q5R05_RS02980

27. Phosphatidylserine syntase (n-C18:1) (PSSA181), EC 2.7.8.8
   CDP-1,2-dioctadec-11-enoylglycerol + L-Serine -> CMP + H+ + Phosphatidylserine (dioctadec-11-enoyl, n-C18:1)  (cytosol)

28. Phosphatidylserine decarboxylase (n-C18:1) (PSD181), EC 4.1.1.65
   H+ + Phosphatidylserine (dioctadec-11-enoyl, n-C18:1) -> CO2 + Phosphatidylethanolamine (dioctadec-11-enoyl, n-C18:1)  (cytosol)

29. Lysophospholipase L2 (2-acylglycerophosphoethanolamine, n-C18:0) (LPLIPAL2E180), EC 3.1.1.5
   2-Acyl-sn-glycero-3-phosphoethanolamine (n-C18:0) + H2O -> Sn-Glycero-3-phosphoethanolamine + H+ + Octadecanoate (n-C18:0)  (cytosol)

30. Lysophospholipase L2 (2-acylglycerophosphoethanolamine, n-C18:1) (LPLIPAL2E181)
   2-Acyl-sn-glycero-3-phosphoethanolamine (n-C18:1) + H2O -> Sn-Glycero-3-phosphoethanolamine + H+ + Octadecenoate (n-C18:1)  (cytosol)

31. Lysophospholipase L2 (2-acylglycerophosphoglycerol, n-C14:0) (LPLIPAL2G140)
   2-Acyl-sn-glycero-3-phosphoglycerol (n-C14:0) + H2O -> Glycerophosphoglycerol + H+ + Tetradecanoate (n-C14:0)  (cytosol)

32. Glycerophosphodiester phosphodiesterase (Glycerophosphoglycerol) (GPDDA4), EC 3.1.4.46
   Glycerophosphoglycerol + H2O -> Glycerol + Glycerol 3-phosphate + H+  (cytosol)
   Genes: WP_014974201.1 or WP_014974393.1 or WP_014974688.1

33. 2-acyl-glycerophospho-ethanolamine acyltransferase (n-C14:0) (2AGPEAT140)
   2-Acyl-sn-glycero-3-phosphoethanolamine (n-C14:0) + ATP + Tetradecanoate (n-C14:0) -> AMP + Phosphatidylethanolamine (ditetradecanoyl, n-C14:0) + Diphosphate  (cytosol)

34. Phosphatidate phosphatase (periplasmic, n-C14:1) (PAPA141pp)
   H2O + 1,2-ditetradec-7-enoyl-sn-glycerol 3-phosphate -> 1,2-Diacyl-sn-glycerol (ditetradec-7-enoyl, n-C14:1) + Phosphate  (periplasm)

35. Phosphatidate phosphatase (periplasmic, n-C16:1) (PAPA161pp)
   H2O + 1,2-dihexadec-9-enoyl-sn-glycerol 3-phosphate -> 1,2-Diacyl-sn-glycerol (dihexadec-9-enoyl, n-C16:1) + Phosphate  (periplasm)

36. Phosphatidylglycerol phosphate phosphatase (periplasm, n-C14:0) (PGPP140pp)
   H2O + Phosphatidylglycerophosphate (ditetradecanoyl, n-C14:0) -> Phosphatidylglycerol (ditetradecanoyl, n-C14:0) + Phosphate  (periplasm)

37. Phospholipase A1 (phosphatidylglycerol, n-C14:0) (periplasm) (PLIPA1G140pp)
   H2O + Phosphatidylglycerol (ditetradecanoyl, n-C14:0) -> 2-Acyl-sn-glycero-3-phosphoglycerol (n-C14:0) + H+ + Tetradecanoate (n-C14:0)  (periplasm)

38. Phospholipase A1 (phosphatidylethanolamine, n-C12:0) (periplasm) (PLIPA1E120pp)
   H2O + Phosphatidylethanolamine (didodecanoyl, n-C12:0) -> 2-Acyl-sn-glycero-3-phosphoethanolamine (n-C12:0) + Dodecanoate (n-C12:0) + H+  (periplasm)

39. Phospholipase A1 (phosphatidylethanolamine, n-C14:0) (periplasm) (PLIPA1E140pp)
   H2O + Phosphatidylethanolamine (ditetradecanoyl, n-C14:0) -> 2-Acyl-sn-glycero-3-phosphoethanolamine (n-C14:0) + H+ + Tetradecanoate (n-C14:0)  (periplasm)

40. Phospholipase A1 (phosphatidylethanolamine, n-C14:1) (periplasm) (PLIPA1E141pp)
   H2O + Phosphatidylethanolamine (ditetradec-7-enoyl, n-C14:1) -> 2-Acyl-sn-glycero-3-phosphoethanolamine (n-C14:1) + H+ + Tetradecenoate (n-C14:1)  (periplasm)

41. Phospholipase A1 (phosphatidylethanolamine, n-C16:0) (periplasm) (PLIPA1E160pp), EC 3.1.1.32
   H2O + Phosphatidylethanolamine (dihexadecanoyl, n-C16:0) -> 2-Acyl-sn-glycero-3-phosphoethanolamine (n-C16:0) + H+ + Hexadecanoate (n-C16:0)  (periplasm)

42. Phospholipase A1 (phosphatidylethanolamine, n-C18:0) (periplasm) (PLIPA1E180pp), EC 3.1.1.32
   H2O + Phosphatidylethanolamine (dioctadecanoyl, n-C18:0) -> 2-Acyl-sn-glycero-3-phosphoethanolamine (n-C18:0) + H+ + Octadecanoate (n-C18:0)  (periplasm)

43. Phospholipase A1 (phosphatidylethanolamine, n-C18:1) (periplasm) (PLIPA1E181pp)
   H2O + Phosphatidylethanolamine (dioctadec-11-enoyl, n-C18:1) -> 2-Acyl-sn-glycero-3-phosphoethanolamine (n-C18:1) + H+ + Octadecenoate (n-C18:1)  (periplasm)